Shewanella_sp_NWS_MAG_00001_testmultiplegenomes (TheMEMOLab/SalmonMicrobialGenomeAtlas_SMGA): Starch and sucrose metabolism
Organism: an organism or community that the file does not name
5 reactions and 3 genes.
The model file names no subsystems; reactions are grouped by the subsystem or pathway that their identifiers have in BiGG, VMH, KEGG or MetaCyc, so a group may be only a fragment of its pathway.

reaction | equation | compartment | EC | gene rule | PMID
R_rxn00695: ATP alpha D glucose 1 phosphate adenylyltransferase | ATP + D-Glucose 1-phosphate → Diphosphate + ADPglucose | cytosol | 2.7.7.27 | Shewanella_sp._NWS_MAG_00001__testmultiplegenomes.RAST.CDS.699 | -
R_rxn01132: Maltose phosphate 1 beta D glucosyltransferase | Phosphate + Maltose ⇌ D-Glucose + Beta D Glucose 1 phosphate | cytosol | 2.4.1.8 | Shewanella_sp._NWS_MAG_00001__testmultiplegenomes.RAST.CDS.701 | -
R_rxn08126: Amylomaltase maltotriose | Maltose + Maltotriose ⇌ D-Glucose + Maltotetraose | cytosol | 2.4.1.25, 2.4.1.8, 3.2.1.20 | Shewanella_sp._NWS_MAG_00001__testmultiplegenomes.RAST.CDS.702 | -
R_rxn08127: Amylomaltase maltotetraose | Maltose + Maltotetraose ⇌ D-Glucose + Maltopentaose | cytosol | 2.4.1.25, 2.4.1.8, 3.2.1.20 | Shewanella_sp._NWS_MAG_00001__testmultiplegenomes.RAST.CDS.702 | -
R_rxn08128: Amylomaltase maltopentaose | Maltose + Maltopentaose ⇌ D-Glucose + Maltohexaose | cytosol | 2.4.1.25, 2.4.1.8, 3.2.1.20 | Shewanella_sp._NWS_MAG_00001__testmultiplegenomes.RAST.CDS.702 | -

Genes: Shewanella_sp._NWS_MAG_00001__testmultiplegenomes.RAST.CDS.699, Shewanella_sp._NWS_MAG_00001__testmultiplegenomes.RAST.CDS.701, Shewanella_sp._NWS_MAG_00001__testmultiplegenomes.RAST.CDS.702